Sterol Biosynthesis in an organism or community that the file does not name
Subsystem of iErom (maureencarey/paradigm), a genome-scale metabolic model of an organism or community that the file does not name. It holds 4 reactions and 2 genes.
The model file names no subsystems; reactions are grouped by the subsystem or pathway that their identifiers have in BiGG, VMH, KEGG or MetaCyc, so a group may be only a fragment of its pathway.

1. Hydroxymethylglutaryl CoA reductase, EC 1.1.1.34
   CoA + R Mevalonate + 2 NADP+ => 2 H+ + Hydroxymethylglutaryl CoA C27H39N7O20P3S + 2 NADPH  (cytoplasm)

2. Mevalonate kinase  atp, EC 2.7.1.36
   ATP + R Mevalonate => R 5 Phosphomevalonate + ADP + H+  (cytoplasm)
   Genes: EROM_091780

3. Phosphomevalonate kinase, EC 2.7.4.2
   R 5 Phosphomevalonate + ATP => R 5 Diphosphomevalonate + ADP  (cytoplasm)
   Genes: EROM_101410

4. Diphosphomevalonate decarboxylase, EC 4.1.1.33
   R 5 Diphosphomevalonate + ATP => ADP + CO2 + Isopentenyl diphosphate + Phosphate  (cytoplasm)

Genes: EROM_091780, EROM_101410